2702.194 (emmamglass/bacterialvaginosis_interactions): Methane metabolism
Organism: Gardnerella vaginalis
3 reactions and 3 genes.
The model file names no subsystems; reactions are grouped by the subsystem or pathway that their identifiers have in BiGG, VMH, KEGG or MetaCyc, so a group may be only a fragment of its pathway.
Gene identifiers with a prefix, such as gvg:HMPREF0421_21239, appear to be sequence matches in KEGG and can belong to other species.

1. D-Arabino-Hex-3-Ulose-6-Phosphate Isomerase (rxn03644_c), EC 5.3.1.27
   D-arabino-6-Phospho-hex-3-ulose <=> D-fructose-6-phosphate  (cytosol)
   Genes: gvg:HMPREF0421_21239

2. carbon-monoxide,water:ferredoxin oxidoreductase (rxn33380_c), EC 1.2.7.4
   CO2 + 3 H+ + Reducedferredoxin <=> CO + H2O + Oxidizedferredoxin  (cytosol)
   Genes: cthm:CFE_0172

3. Fructose-Bisphosphate Aldolase, Putative (rxn31335_c), EC 4.1.2.13
   Glycerone-phosphate + Glyceraldehyde3-phosphate <=> D-fructose-1,6-bisphosphate  (cytosol)
   Genes: gvg:HMPREF0421_20056